One subsystem of Model Exported from COBRA Toolbox (emilpaulitz/PCM), a genome-scale metabolic model of an organism or community that the file does not name: 3 reactions.

1. L-cysteine hydrogen-sulfide-lyase (adding HCN), EC 4.4.1.9
   Cysteine + Hydrogen cyanide <=> H+, proton + Hydrosulfide + 3-Cyano-L-alanine  (chloroplast)
   Note: Evidence and GPR from Uniprot or BRENDA

2. L-asparagine hydro-lyase (3-cyanoalanine-forming), EC 3.5.5.4, 4.2.1.65
   H2O, water + 3-Cyano-L-alanine => L-Asparagine  (chloroplast)
   Note: Evidence and GPR from Uniprot or BRENDA

3. L-asparagine amidohydrolase, EC 3.5.1.1, 3.5.1.38, 3.5.5.4
   H2O, water + L-Asparagine => Ammonia + Aspartate  (chloroplast)
   Note: Evidence and GPR from Uniprot or BRENDA

Subsystem: Cyanoamino acid metabolism